One subsystem of blankName (saracardoso/Metabolic_Models), a genome-scale metabolic model of Homo sapiens: 13 reactions and 29 genes.

1. MAR04537, EC 1.14.16.4
   O2 + tetrahydrobiopterin + tryptophan -> 4alpha-hydroxytetrahydrobiopterin + 5-hydroxy-L-tryptophan  (cytosol)
   Genes: TPH1 or TPH2
   KEGG R07213; MetaNetX MNXR107187

2. MAR04545, EC 4.1.1.28
   5-hydroxy-L-tryptophan + H+ -> CO2 + serotonin  (cytosol)
   Genes: DDC
   Evidence: PMID 11513473
   Rhea 18534, 18533; KEGG R02701; MetaNetX MNXR107676, MNXR95078

3. MAR04546, EC 2.3.1.87
   acetyl-CoA + serotonin -> CoA + H+ + N-acetyl-serotonin  (cytosol)
   Genes: AANAT
   KEGG R02911

4. MAR04547, EC 2.1.1.4
   N-acetyl-serotonin + SAM -> H+ + melatonin + SAH  (cytosol)
   Genes: ASMT
   KEGG R03130

5. MAR04548, EC 1.14.14.1
   6-hydroxymelatonin + H+ <-> hydroxide + melatonin  (cytosol)
   Genes: CYP1B1 or CYP1A1 or CYP1A2
   Evidence: PMID 12044950
   KEGG R03629; MetaNetX MNXR103669, MNXR108309

6. MAR04552
   hydroxide + melatonin -> melatonin radical  (cytosol)
   Evidence: PMID 12044950 Closed in the default model.

7. MAR04550, EC 1.13.11.52
   melatonin + O2 -> formyl-N-acetyl-5-methoxykynurenamine  (cytosol)
   Genes: IDO1 or IDO2
   Evidence: PMID 12044950, 12044950
   KEGG R03628; MetaNetX MNXR101457, MNXR108308 Closed in the default model.

8. MAR04558, EC 1.4.3.4
   H2O + O2 + serotonin -> 5-hydroxyindoleacetaldehyde + H+ + H2O2 + NH3  (cytosol)
   Genes: MAOB or MAOA
   KEGG R02908; MetaNetX MNXR95082 Closed in the default model.

9. MAR04559, EC 1.2.1.3
   5-hydroxyindoleacetaldehyde + H2O + NAD+ -> 5-hydroxyindoleacetate + 2 H+ + NADH  (cytosol)
   Genes: ALDH3A2 or ALDH2 or ALDH1B1 or ALDH9A1 or ALDH7A1
   Evidence: PMID 8155713, 8605195
   KEGG R04903; MetaNetX MNXR109205, MNXR95081

10. MAR04560, EC 1.2.3.1
   5-hydroxyindoleacetaldehyde + H2O + O2 -> 5-hydroxyindoleacetate + H+ + H2O2  (cytosol)
   Genes: AOX1
   Evidence: PMID 11569919, 16143537
   KEGG R04904; MetaNetX MNXR109206, MNXR95080 Closed in the default model.

11. MAR04561, EC 1.1.1.1
   5-hydroxyindoleacetaldehyde + H+ + NADPH <-> 5-hydroxytryptophol + NADP+  (cytosol)
   Genes: ADHFE1 or ADH6 or ADH1A or ADH7 or ADH1B or ADH5 or ADH4 or ADH1C
   Evidence: PMID 10336614, 10336614, 10336614
   MetaNetX MNXR103537

12. MAR04563, EC 2.1.1.6
   5-hydroxytryptophol + SAM -> 5-methoxytryptophol + H+ + SAH  (cytosol)
   Genes: COMT or LRRC51 or TOMT
   Evidence: PMID 7743212, 11821057
   MetaNetX MNXR103698

13. MAR04553
   cyclic-3-hydroxymelatonin + H2O -> hydroxide + melatonin radical  (cytosol)
   Evidence: PMID 12044950 Closed in the default model.

Subsystem: Serotonin and melatonin biosynthesis